One subsystem of AGORA2 Campylobacter jejuni subsp jejuni 110 21, a genome-scale metabolic model of Campylobacter jejuni subsp jejuni 110 21, version 2.01: 25 reactions and 18 genes.

1. alcophosphamide:NAD+ oxidoreductase
   Aldophosphamide + H+ + NADH <=> Alcophosphamide + NAD+  (cytosol)
   Genes: CJE3_RS05950 or WP_002858305.1

2. 2-carboxybenzaldehyde dehydrogenase
   H2O + NAD+ + o-Formylbenzoic acid <=> 2 H+ + NADH + Phthalate  (cytosol)
   Genes: WP_002852931.1 or CJE3_RS08260

3. cyclohexane-1,2-dione acylhydrolase (decyclizing)
   6-Oxohexanoate + H+ <=> Cyclohexan-1,2-dione + H2O  (cytosol)
   Genes: WP_002857697.1

4. cis-3-Chloro-2-propene-1-ol:NAD+ oxidoreductase
   cis-3-Chloro-2-propene-1-ol + NAD+ <=> cis-3-Chloroallyl aldehyde + H+ + NADH  (cytosol)
   Genes: WP_002858305.1 or CJE3_RS05950

5. 5,6-dihydro-5-fluorouracil amidohydrolase
   5,6-Dihydro-5-fluorouracil + H2O <=> alpha-Fluoro-beta-ureidopropionic acid + H+  (cytosol)
   Genes: CJE3_RS05475

6. 5-deoxy-5-fluorocytidine aminohydrolase
   5-Deoxy-5-fluorocytidine + H2O + H+ <=> 5-Deoxy-5-fluorouridine + Ammonium  (cytosol)
   Genes: CJE3_RS03670

7. formaldehyde:NAD+ oxidoreductase (mycothiol-formylating)
   formaldehyde + Mycothiol + NAD+ <=> H+ + NADH + S-Formylmycothiol  (cytosol)
   Genes: WP_002852931.1 or CJE3_RS08260

8. ATP:5-fluorodeoxyuridine 5-phosphotransferase
   5-Fluorodeoxyuridine + ATP <=> 5-Fluorodeoxyuridine monophosphate + ADP  (cytosol)
   Genes: WP_002858462.1

9. 5-fluorouridine monophosphate:diphosphate phospho-alpha-D-ribosyl-transferase
   5-Fluorouracil + H+ + 5-Phospho-alpha-D-ribose 1-diphosphate <=> 5-Fluorouridine monophosphate + Diphosphate  (cytosol)
   Genes: CJE3_RS07275 or WP_002866352.1

10. ATP:guanidinoethyyl-methyl-phosphate phosphotransferase
   ATP + Guanidinoethyl methyl phosphate <=> ADP + H+ + N-Phosphoguanidinoethyl methyl phosphate  (cytosol)
   Genes: WP_002858229.1 or CJE3_RS06950

11. Trichloroethanol:NAD+ Oxidoreductase, EC 1.1.1.1
   Chloral Hydrate + H+ + NADH => Trichloroethanol + H2O + NAD+  (cytosol)
   Genes: WP_002858305.1 or CJE3_RS05950
   KEGG R07105

12. 4-Hydroxymethylsalicylaldehyde: NAD+ Oxidoreductase
   2-Hydroxy-4-hydroxymethyl-benzaldehyde + H2O + NAD+ <=> 4-Hydroxymethylsalicylate + 2 H+ + NADH  (cytosol)
   Genes: CJE3_RS08260 or WP_002852931.1

13. 1-Hydroxy-2-naphthaldehyde: NAD+ Oxidoreductase
   1-Hydroxy-2-naphthaldehyde + H2O + NAD+ <=> 1-Hydroxy-2-naphthoate + 2 H+ + NADH  (cytosol)
   Genes: CJE3_RS08260 or WP_002852931.1

14. 4-hydroxy-5-phenyltetrahydro-1,3-oxazin-2-one:NAD+ oxidoreductase
   4-Hydroxy-5-phenyltetrahydro-1,3-oxazin-2-one + NAD+ <=> 5-Phenyl-1,3-oxazinane-2,4-dione + H+ + NADH  (cytosol)
   Genes: CJE3_RS05950 or WP_002858305.1

15. ATP:5-methyldeoxycytidine-5-phosphate phosphotransferase
   ATP + Deoxy-5-methylcytidylate <=> 5-Methyldeoxycytidine diphosphate + ADP  (cytosol)
   Genes: WP_002858454.1

16. 3-Methylsalicylaldehyde: NAD+ Oxidoreductase
   H2O + 2-Hydroxy-3-methylbenzaldehyde + NAD+ <=> 3-Methylsalicylate + 2 H+ + NADH  (cytosol)
   Genes: WP_002852931.1 or CJE3_RS08260

17. 1-Naphthaldehyde: NAD+ Oxidoreductase
   1-Naphthaldehyde + H2O + NAD+ <=> alpha-Naphthoic acid + 2 H+ + NADH  (cytosol)
   Genes: CJE3_RS08260 or WP_002852931.1

18. 2-Naphthaldehyde: NAD+ Oxidoreductase
   2-Naphthaldehyde + H2O + NAD+ <=> beta-Naphthoic acid + 2 H+ + NADH  (cytosol)
   Genes: WP_002852931.1 or CJE3_RS08260

19. Penicillin hydrolase
   H2O + Penicillin <=> H+ + Penicilloic acid  (cytosol)
   Genes: CJE3_RS05475

20. Pentanamide amidohydrolase
   H2O + Pentanamide <=> Valeric Acid + Ammonium  (cytosol)
   Genes: WP_002851148.1 or WP_002858255.1

21. Penicillin G Hydrolase
   H2O + Penicillin G => Benzylpenicilloic acid + H+  (cytosol)
   Genes: CJE3_RS05475

22. 2-phenyl-1,3-propanediol monocarbamate:NAD+ oxidoreductase
   2-Phenyl-1,3-propanediol monocarbamate + NAD+ <=> 3-Carbamoyl-2-phenylpropionaldehyde + H+ + NADH  (cytosol)
   Genes: WP_002858305.1 or CJE3_RS05950

23. trans-3-Chloro-2-propene-1-ol:NAD+ oxidoreductase
   NAD+ + trans-3-Chloro-2-propene-1-ol <=> H+ + NADH + trans-3-Chloroallyl aldehyde  (cytosol)
   Genes: WP_002858305.1 or CJE3_RS05950

24. 6-thioinosine 5-monophosphate:NAD+ oxidoreductase
   6-Thioinosine 5-monophosphate + H2O + NAD+ <=> 6-Thioxanthine 5-monophosphate + H+ + NADH  (cytosol)
   Genes: WP_002856408.1

25. ATP:viomycin O-phosphotransferase
   ATP + Viomycin <=> ADP + H+ + O-Phosphoviomycin  (cytosol)
   Genes: WP_002858751.1 or CJE3_RS00620

Subsystem: Xenobiotics metabolism